Path2Models BMID000000140686: Propanoate metabolism
Organism: Arcobacter sp. L
10 reactions and 19 genes.
The model assigns no subsystems; reactions are grouped by the KEGG pathway of their KEGG reaction, so a group may be only a fragment of its pathway. Arrows are two-way because the pipeline did not curate directions.

- H2O + acryloyl-CoA(4-) <=> 3-hydroxypropanoyl-CoA(4-) in the intracellular. 3-Hydroxypropionyl-CoA hydro-lyase (EC 4.2.1.116, 4.2.1.17), encoded by ABLL_1922.
- H(+) + malonyl-CoA(5-) + ADP + phosphate <=> acetyl-CoA(4-) + ATP + bicarbonate in the intracellular. Acetyl-CoA:carbon-dioxide ligase (ADP-forming) (EC 6.4.1.2), encoded by ABLL_0127 or ABLL_0128 or ABLL_0592 or ABLL_2539.
- CoA + acetoacetyl-CoA(4-) <=> 2 acetyl-CoA(4-) in the intracellular. Acetyl-CoA:acetyl-CoA C-acetyltransferase (EC 2.3.1.16, 2.3.1.9), encoded by ABLL_0117 or ABLL_1921.
- acetoacetate + acetyl-CoA(4-) <=> acetoacetyl-CoA(4-) + acetate in the intracellular. Acetoacetyl-CoA:acetate CoA-transferase (EC 2.8.3.8), encoded by ABLL_0115.
- ATP + propionate <=> propanoyl phosphate + ADP in the intracellular. ATP:propanoate phosphotransferase (EC 2.7.2.1, 2.7.2.15), encoded by ABLL_0631 or ABLL_0633 or ABLL_0634.
- CoA + propanoyl phosphate <=> propionyl-CoA(4-) + phosphate in the intracellular. propanoyl-CoA:phosphate propanoyltransferase (EC 2.3.1.8, 2.3.1.n10), encoded by ABLL_0632.
- H2O + oxaloacetate + propionyl-CoA(4-) <=> H(+) + (2R,3S)-2-methylcitrate + CoA in the intracellular. propanoyl-CoA:oxaloacetate C-propanoyltransferase (thioester-hydrolysing, 1-carboxyethyl-forming) (EC 2.3.3.5, 4.1.3.31), encoded by ABLL_0422.
- 2 H(+) + CO(2) + 2 reduced ferredoxin + propionyl-CoA(4-) <=> CoA + 2-oxobutanoate + 2 oxidized ferredoxin in the intracellular. 2-oxobutanoate:ferredoxin 2-oxidoreductase (CoA-propanoylating) (EC 1.2.7.1, 1.2.7.2), encoded by ABLL_0240 or ABLL_0241 or ABLL_0242 or ABLL_0243.
- pyruvate + succinate(2-) <=> (2S,3R)-3-hydroxybutane-1,2,3-tricarboxylate in the intracellular. (2S,3R)-3-hydroxybutane-1,2,3-tricarboxylate pyruvate-lyase (succinate-forming) (EC 4.1.3.30), encoded by ABLL_0423.
- (2S,3R)-3-hydroxybutane-1,2,3-tricarboxylate <=> (Z)-but-2-ene-1,2,3-tricarboxylate + H2O in the intracellular. (2S,3R)-3-Hydroxybutane-1,2,3-tricarboxylate hydro-lyase (EC 4.2.1.99), encoded by ABLL_1914.

Genes: ABLL_0117, ABLL_1921, ABLL_1922, ABLL_0127, ABLL_0128, ABLL_0592, ABLL_2539, ABLL_0632, ABLL_1914, ABLL_0631, ABLL_0633, ABLL_0634, ABLL_0423, ABLL_0422, ABLL_0240, ABLL_0241, ABLL_0242, ABLL_0243, ABLL_0115